One subsystem of Path2Models BMID000000140661, a genome-scale metabolic model of Acinetobacter baumannii (strain SDF): 1 reaction and 1 gene.
The model assigns no subsystems; reactions are grouped by the KEGG pathway of their KEGG reaction, so a group may be only a fragment of its pathway. Arrows are two-way because the pipeline did not curate directions.

1. Penicillin hydrolase, EC 3.5.2.6
   H2O + penicillin <=> penicilloic acid  (intracellular)
   Genes: ABSDF2125

Subsystem: Penicillin and cephalosporin biosynthesis